4 hydroxyphenylacetate catabolism in Alcaligenes faecalis ZD02
Subsystem of EMBL GEMs Alcaligenes faecalis ZD02, a genome-scale metabolic model of Alcaligenes faecalis ZD02. It holds 7 reactions and 6 genes.
The model file names no subsystems; reactions are grouped by the subsystem or pathway that their identifiers have in BiGG, VMH, KEGG or MetaCyc, so a group may be only a fragment of its pathway.

reaction | equation | compartment | EC | gene rule | PMID
4HOXPACMOF: 4 hydroxyphenylacetate 3 monooxygenase FADH2 | Flavin adenine dinucleotide reduced + O2 + 4-Hydroxyphenylacetate → Flavin adenine dinucleotide oxidized + H2O + 3-4-Dihydroxyphenylacetate | cytosol | 1.14.14.9 | thiD | -
DHPDO: 3 4 dihydroxyphenylacetate 2 3 dioxygenase | O2 + 3-4-Dihydroxyphenylacetate → H+ + 2-Hydroxy-5-carboxymethylmuconate-Semialdehyde | cytosol | 1.13.11.15 | - | -
CMCMSAD: 4 carboxy 2 hydroxymuconate 6 semialdehyde dehydrogenase | H2O + Nicotinamide adenine dinucleotide + 2-Hydroxy-5-carboxymethylmuconate-Semialdehyde → 2 H+ + Nicotinamide adenine dinucleotide - reduced + 5-Carboxymethyl-2-hydroxymuconate | cytosol | 1.2.1.60 | UZ73_RS02790 | -
HPA3MO: 4 hydroxyphenylacetate 3 monooxygenase nadh | H+ + Nicotinamide adenine dinucleotide - reduced + O2 + 4-Hydroxyphenylacetate → H2O + Nicotinamide adenine dinucleotide + 3-4-Dihydroxyphenylacetate | cytosol | 1.14.14.9 | UZ73_RS11265 or thiD | -
OPTCCL: 5 carboxy 2 oxohept 3 enedioate decarboxylation | H+ + 5-Carboxy-2-oxohept-3-enedioate → CO2 + 2-Hydroxyhepta-2-4-dienedioate | cytosol | - | UZ73_RS11375 | -
2HH24DDH: 2hh24dd hydratase | H2O + 2-Hydroxyhepta-2-4-dienedioate → 4-Hydroxy-2-ketopimelate | cytosol | - | hpaH | -
4H2KPILY: 4h2kpi Lyase | 4-Hydroxy-2-ketopimelate → Pyruvate + Succinic semialdehyde | cytosol | 4.1.2.52 | hpaI | -

Genes: hpaH, hpaI, thiD, UZ73_RS02790, UZ73_RS11265, UZ73_RS11375